1637507.0 (lanl/friendlyNets): Pyruvate metabolism
Organism: Heliobacterium sp. N15.MGS-306
6 reactions and 7 genes.
The model file names no subsystems; reactions are grouped by the subsystem or pathway that their identifiers have in BiGG, VMH, KEGG or MetaCyc, so a group may be only a fragment of its pathway.

1. oxaloacetate carboxy-lyase (pyruvate-forming), EC 1.1.1.38, 1.1.1.40, 4.1.1.112
   Oxaloacetate + H+ → CO2 + Pyruvate  (cytosol)
   Genes: MBC9782930.1 or MBC9782929.1

2. ATP:pyruvate,water phosphotransferase, EC 2.7.9.2
   H2O + ATP + Pyruvate → Phosphate + AMP + Phosphoenolpyruvate + 3 H+  (cytosol)
   Genes: MBC9785443.1

3. ATP:pyruvate,phosphate phosphotransferase, EC 2.7.9.1
   ATP + Phosphate + Pyruvate → PPi + AMP + Phosphoenolpyruvate + 2 H+  (cytosol)
   Genes: MBC9785057.1

4. (R)-Lactaldehyde:NAD+ oxidoreductase, EC 1.1.1.21, 1.1.1.78, 1.1.1.79
   D-Lactaldehyde + NAD ⇌ NADH + H+ + 2-Oxopropanal  (cytosol)
   Genes: MBC9784143.1

5. Acetyl phosphate phosphohydrolase, EC 3.6.1.7
   H2O + Acetylphosphate → Phosphate + Acetate + H+  (cytosol)
   Genes: MBC9784660.1

6. Acetyl-CoA:formate C-acetyltransferase, EC 2.3.1.54
   Acetyl-CoA + Formate → CoA + Pyruvate  (cytosol)
   Genes: MBC9784610.1

Genes: MBC9785443.1, MBC9782930.1, MBC9782929.1, MBC9784143.1, MBC9785057.1, MBC9784660.1, MBC9784610.1